NAD metabolism in Clostridium massilioamazoniensis ND2
Subsystem of AGORA2 Clostridium massilioamazoniensis ND2, a genome-scale metabolic model of Clostridium massilioamazoniensis ND2, version 2.01. It holds 15 reactions and 13 genes.

1. L-aspartate oxidase, EC 1.4.3.16
   L-aspartate + H2O + O2 → Hydrogen peroxide + Ammonium + Oxaloacetate  (cytosol)
   Genes: Clostridium_massilioamazoniensis_ND2.RAST.CDS.748

2. L-aspartate oxidase, EC 1.4.3.16
   L-aspartate + Fumarate → H+ + Iminoaspartate + Succinate  (cytosol)

3. quinolinate synthase, EC 4.1.99.-
   Dihydroxyacetone phosphate + Iminoaspartate → 2 H2O + phosphate + quinolinate(2-)  (cytosol)
   Genes: Clostridium_massilioamazoniensis_ND2.RAST.CDS.1969

4. Nicotinate-Nucleotide Diphosphorylase (Carboxylating), EC 2.4.2.19
   2 H+ + 5-Phospho-alpha-D-ribose 1-diphosphate + quinolinate(2-) → CO2 + Nicotinate D-ribonucleotide + Diphosphate  (cytosol)
   Genes: Clostridium_massilioamazoniensis_ND2.RAST.CDS.749

5. Nicotinate-Nucleotide Adenylyltransferase, EC 2.7.7.1, 2.7.7.18
   ATP + H+ + Nicotinate D-ribonucleotide → Deamino-NAD+ + Diphosphate  (cytosol)
   Genes: Clostridium_massilioamazoniensis_ND2.RAST.CDS.3128

6. NAD synthase (nh3), EC 6.3.1.5, 6.3.5.1
   ATP + Deamino-NAD+ + Ammonium → AMP + H+ + NAD+ + Diphosphate  (cytosol)
   Genes: Clostridium_massilioamazoniensis_ND2.RAST.CDS.3127

7. Nicotinate-nucleotide dimethylbenzimidazole phosphoribosyltransferase, EC 2.4.2.21
   5,6-Dimethylbenzimidazole + Nicotinate D-ribonucleotide → N1-(5-Phospho-alpha-D-ribosyl)-5,6-dimethylbenzimidazole + H+ + Nicotinate  (cytosol)
   Genes: Clostridium_massilioamazoniensis_ND2.RAST.CDS.1614

8. NAPRTase, EC 2.4.2.11
   H+ + Nicotinate + 5-Phospho-alpha-D-ribose 1-diphosphate → Nicotinate D-ribonucleotide + Diphosphate  (cytosol)
   Genes: Clostridium_massilioamazoniensis_ND2.RAST.CDS.3129

9. Nicotinate D-Ribonucleotide Phosphohydrolase, EC 3.1.3.-, 3.1.3.5
   H2O + Nicotinate D-ribonucleotide → Nicotinate D-ribonucleoside + phosphate  (cytosol)
   Genes: Clostridium_massilioamazoniensis_ND2.RAST.CDS.2571

10. nucleotide phosphatase, EC 2.4.2.1
   H+ + Nicotinate + alpha-D-Ribose 1-phosphate ⇌ Nicotinate D-ribonucleoside + phosphate  (cytosol)
   Genes: Clostridium_massilioamazoniensis_ND2.RAST.CDS.2467 or Clostridium_massilioamazoniensis_ND2.RAST.CDS.2155 or Clostridium_massilioamazoniensis_ND2.RAST.CDS.3163

11. L-aspartate oxidase, EC 1.4.3.16
   L-aspartate + O2 → Hydrogen peroxide + H+ + Iminoaspartate  (cytosol)
   Genes: Clostridium_massilioamazoniensis_ND2.RAST.CDS.748

12. NAD Kinase, EC 2.7.1.23
   ATP + NAD+ → ADP + H+ + NADP+  (cytosol)
   Genes: Clostridium_massilioamazoniensis_ND2.RAST.CDS.2409

13. NAD kinase (dTTP), EC 2.7.1.23
   dTTP + NAD+ → dTDP + H+ + NADP+  (cytosol)
   Genes: Clostridium_massilioamazoniensis_ND2.RAST.CDS.2409

14. Purine-Nucleoside Phosphorylase, EC 2.4.2.-, 2.4.2.1
   phosphate + N-Ribosylnicotinamide ⇌ H+ + Nicotinamide + alpha-D-Ribose 1-phosphate  (cytosol)
   Genes: Clostridium_massilioamazoniensis_ND2.RAST.CDS.2155 or Clostridium_massilioamazoniensis_ND2.RAST.CDS.3163 or Clostridium_massilioamazoniensis_ND2.RAST.CDS.2467

15. nicotinamidase, EC 3.5.1.19
   H2O + Nicotinamide → Nicotinate + Ammonium  (cytosol)
   Genes: Clostridium_massilioamazoniensis_ND2.RAST.CDS.3130